Organism: Bos taurus
Category: Metabolic
Propagated by homology from PW037692

Description
A triglyceride (TG, triacylglycerol, TAG, or triacylglyceride) is an ester derived from glycerol and three fatty acids. Triglycerides are the main constituents of body fat in humans and other animals, as well as vegetable fat. They are also present in the blood to enable the bidirectional transference of adipose fat and blood glucose from the liver, and are a major component of human skin oils. (Wikipedia) De novo biosynthesis of triglycerides is also known as the phosphatidic acid pathway, and it is mainly associated with the liver and adipose tissue. All membrane-localized enzymes are coloured dark green in the image. First, dihydroxyacetone phosphate (or glycerone phosphate) from glycolysis is used by the cytosolic enzyme glycerol-3-phosphate dehydrogenase [NAD(+)] to synthesize sn-glycerol 3-phosphate. Second, the mitochondrial outer membrane enzyme glycerol-3-phosphate acyltransferase esterifies an acyl-group to the sn-1 position of sn-glycerol 3-phosphate to form 1-acyl-sn-glycerol 3-phosphate (lysophosphatidic acid or LPA). The next three steps are localized to the endoplasmic reticulum membrane. The enzyme 1-acyl-sn-glycerol-3-phosphate acyltransferase converts LPA into phosphatidic acid (1,2-diacyl-sn-glycerol 3-phosphate) by esterifying an acyl-group to the sn-2 position of the glycerol backbone. Next, magnesium-dependent phosphatidate phosphatase catalyzes the conversion of phosphatidic acid into diacylglycerol. Last, the enzyme diacylglycerol O-acyltransferase synthesizes triacylglycerol from diacylglycerol and a fatty acyl-CoA.

Proteins
Glycerol-3-phosphate dehydrogenase [NAD(+)], cytoplasmic (GPD1, Q5EA88)

Metabolites
Coenzyme A; DG(22:0/i-22:0/0:0); Dihydroxyacetone phosphate; Docosanoyl-CoA; Glycerol 3-phosphate; Hydrogen Ion; Isodocosanoyl-CoA; Isohexadecanoyl-CoA; LysoPA(22:0/0:0); NAD; NADH; PA(22:0/i-22:0); Phosphate; TG(22:0/i-22:0/i-16:0); Water

Reactions among these elements
1. Dihydroxyacetone phosphate + NADH => Glycerol 3-phosphate + NAD; catalysed by Glycerol-3-phosphate dehydrogenase [NAD(+)], cytoplasmic (GPD1)
2. Docosanoyl-CoA + Glycerol 3-phosphate => Coenzyme A + LysoPA(22:0/0:0); catalysed by Glycerol-3-phosphate acyltransferase (GNPAT)
3. LysoPA(22:0/0:0) + Isodocosanoyl-CoA => Coenzyme A + PA(22:0/i-22:0); catalysed by 1-Acyl-sn-glycerol-3-phosphate acyltransferase (AGPAT1)
4. PA(22:0/i-22:0) + Water => DG(22:0/i-22:0/0:0) + Phosphate; catalysed by Phosphatidate phosphatase
5. DG(22:0/i-22:0/0:0) + Isohexadecanoyl-CoA => TG(22:0/i-22:0/i-16:0) + Coenzyme A; catalysed by Diacylglycerol O-acyltransferase

Pathway: De Novo Triacylglycerol Biosynthesis TG(22:0/i-22:0/i-16:0) (PW163345)